Peptide metabolism in Homo sapiens
Subsystem of blankName (QuantitativeBiology/ai-hackathon-humangem), a genome-scale metabolic model of Homo sapiens. It holds 242 reactions.

reaction | equation | compartment | EC | gene rule | PMID
Metabolism (Formation/Degradation) of AlaArgCys | 2 H2O + Alanyl-Arginyl-Cysteine <-> alanine + arginine + cysteine | cytosol | - | - | -
Metabolism (Formation/Degradation) of AlaArgGly | 2 H2O + Alanyl-Arginyl-Glycine <-> alanine + arginine + glycine | cytosol | - | - | -
Metabolism (Formation/Degradation) of AlaAsnLeu | 2 H2O + Alanyl-Asparaginyl-Leucine <-> alanine + asparagine + leucine | cytosol | - | - | -
Metabolism (Formation/Degradation) of AlaGlyLys | 2 H2O + Alanyl-Glycyl-Lysine <-> alanine + glycine + lysine | cytosol | - | - | -
Metabolism (Formation/Degradation) of AlaHisAla | 2 H2O + Alanyl-Histidyl-Alanine <-> 2 alanine + histidine | cytosol | - | - | -
Metabolism (Formation/Degradation) of AlaLysThr | 2 H2O + Alanyl-Lysine-Threonine <-> alanine + lysine + threonine | cytosol | - | - | -
Metabolism (Formation/Degradation) of ArgAlaPhe | 2 H2O + Arginyl-Alanine-Phenylalanine <-> alanine + arginine + phenylalanine | cytosol | - | - | -
Metabolism (Formation/Degradation) of ArgAlaThr | 2 H2O + Arginyl-Alanyl-Threonine <-> alanine + arginine + threonine | cytosol | - | - | -
Metabolism (Formation/Degradation) of AspAlaArg | 2 H2O + Asparaginyl-Alanyl-Arginine <-> alanine + arginine + aspartate | cytosol | - | - | -
Metabolism (Formation/Degradation) of GluTrpAla | 2 H2O + Glutamyl-Tryptophanyl-Alanine <-> alanine + glutamate + tryptophan | cytosol | - | - | -
Metabolism (Formation/Degradation) of HisGlnAla | 2 H2O + Histidyl-Glutaminyl-Alanine <-> alanine + glutamine + histidine | cytosol | - | - | -
Metabolism (Formation/Degradation) of HisLysAla | 2 H2O + Histidyl-Lysyl-Alanine <-> alanine + histidine + lysine | cytosol | - | - | -
Metabolism (Formation/Degradation) of LeuAlaArg | 2 H2O + Leucyl-Alanyl-Arginine <-> alanine + arginine + leucine | cytosol | - | - | -
Metabolism (Formation/Degradation) of PheLysAla | 2 H2O + Phenylalanyl-Lysyl-Alanine <-> alanine + lysine + phenylalanine | cytosol | - | - | -
Metabolism (Formation/Degradation) of SerArgAla | 2 H2O + Seryl-Arginyl-Alanine <-> alanine + arginine + serine | cytosol | - | - | -
Metabolism (Formation/Degradation) of TrpAlaPro | 2 H2O + Tryptophanyl-Alanyl-Proline <-> alanine + proline + tryptophan | cytosol | - | - | -
Metabolism (Formation/Degradation) of TrpArgAla | 2 H2O + Tryptophanyl-Arginyl-Alanine <-> alanine + arginine + tryptophan | cytosol | - | - | -
Metabolism (Formation/Degradation) of TyrAla | H2O + Tyrosyl-Alanine <-> alanine + tyrosine | cytosol | - | - | -
Metabolism (Formation/Degradation) of TyrAlaPhe | 2 H2O + Tyrosyl-Alaninyl-Phenylalanine <-> alanine + phenylalanine + tyrosine | cytosol | - | - | -
Metabolism (Formation/Degradation) of ArgLeuPhe | 2 H2O + Arginyl-Leucyl-Phenylalanine <-> arginine + leucine + phenylalanine | cytosol | - | - | -
Metabolism (Formation/Degradation) of ArgAlaAla | arginine + D-alanyl-D-alanine <-> H2O + Arginyl-Alanyl-Alanine | cytosol | - | - | -
Metabolism (Formation/Degradation) of ArgArg | H2O + Arginyl-Arginine <-> 2 arginine | cytosol | - | - | -
Metabolism (Formation/Degradation) of ArgArgLys | 2 H2O + Arginyl-Arginyl-Lysine <-> 2 arginine + lysine | cytosol | - | - | -
Metabolism (Formation/Degradation) of ArgArgMet | 2 H2O + Arginyl-Arginyl-Metheonine <-> 2 arginine + methionine | cytosol | - | - | -
Metabolism (Formation/Degradation) of ArgCysGly | 2 H2O + Arginyl-Cystinyl-Glycine <-> arginine + cysteine + glycine | cytosol | - | - | -
Metabolism (Formation/Degradation) of ArgCysSer | 2 H2O + Arginyl-Cystinyl-Serine <-> arginine + cysteine + serine | cytosol | - | - | -
Metabolism (Formation/Degradation) of ArgGluGlu | 2 H2O + Arginyl-Glutamyl-Glutamate <-> arginine + 2 glutamate | cytosol | - | - | -
Metabolism (Formation/Degradation) of ArgGluPro | 2 H2O + Arginyl-Glutamyl-Proline <-> arginine + glutamate + proline | cytosol | - | - | -
Metabolism (Formation/Degradation) of ArgGlyGly | arginine + Glycyl-Glycine <-> H2O + Arginyl-Glycyl-Glycine | cytosol | - | - | -
Metabolism (Formation/Degradation) of ArgHisThr | 2 H2O + Arginyl-Histidyl-Threonine <-> arginine + histidine + threonine | cytosol | - | - | -
Metabolism (Formation/Degradation) of ArgLysAsp | 2 H2O + Arginyl-Lysyl-Aspartate <-> arginine + aspartate + lysine | cytosol | - | - | -
Metabolism (Formation/Degradation) of ArgPheArg | 2 H2O + Arginyl-Phenylalanine-Arginine <-> 2 arginine + phenylalanine | cytosol | - | - | -
Metabolism (Formation/Degradation) of ArgProMet | 2 H2O + Arginyl-Prolyl-Methionine <-> arginine + methionine + proline | cytosol | - | - | -
Metabolism (Formation/Degradation) of ArgProThr | 2 H2O + Arginyl-Prolyl-Threonine <-> arginine + proline + threonine | cytosol | - | - | -
Metabolism (Formation/Degradation) of ArgSerSer | 2 H2O + Arginyl-Seryl-Serine <-> arginine + 2 serine | cytosol | - | - | -
Metabolism (Formation/Degradation) of ArgTyrVal | 2 H2O + Arginyl-Tyrosyl-Valine <-> arginine + tyrosine + valine | cytosol | - | - | -
Metabolism (Formation/Degradation) of ArgValCys | 2 H2O + Arginyl-Valyl-Cysteine <-> arginine + cysteine + valine | cytosol | - | - | -
Metabolism (Formation/Degradation) of ArgValTrp | 2 H2O + Arginyl-Valyl-Tryptophan <-> arginine + tryptophan + valine | cytosol | - | - | -
Metabolism (Formation/Degradation) of AsnAsnArg | 2 H2O + Asparaginyl-Asparaginyl-Arginine <-> arginine + 2 asparagine | cytosol | - | - | -
Metabolism (Formation/Degradation) of GluArgLeu | 2 H2O + Glutaminyl-Arginyl-Leucine <-> arginine + glutamate + leucine | cytosol | - | - | -
Metabolism (Formation/Degradation) of HisArgCys | 2 H2O + Histidyl-Arginyl-Cysteine <-> arginine + cysteine + histidine | cytosol | - | - | -
Metabolism (Formation/Degradation) of HisArgSer | 2 H2O + Histidyl-Arginyl-Serine <-> arginine + histidine + serine | cytosol | - | - | -
Metabolism (Formation/Degradation) of HisPheArg | 2 H2O + Histidyl-Phenylalanyl-Arginine <-> arginine + histidine + phenylalanine | cytosol | - | - | -
Metabolism (Formation/Degradation) of IleArgIle | 2 H2O + Isoleucyl-Arginyl-Isoleucine <-> arginine + 2 isoleucine | cytosol | - | - | -
Metabolism (Formation/Degradation) of IleGlyArg | 2 H2O + Isolecyl-Glycyl-Arginine <-> arginine + glycine + isoleucine | cytosol | - | - | -
Metabolism (Formation/Degradation) of IleSerArg | 2 H2O + Isolecyl-Seryl-Arginine <-> arginine + isoleucine + serine | cytosol | - | - | -
Metabolism (Formation/Degradation) of LeuProArg | 2 H2O + Leucyl-Prolyl-Arginine <-> arginine + leucine + proline | cytosol | - | - | -
Metabolism (Formation/Degradation) of LeuTrpArg | 2 H2O + Leucyl-Tryptophanyl-Arginine <-> arginine + leucine + tryptophan | cytosol | - | - | -
Metabolism (Formation/Degradation) of LysArgLeu | H+ + 2 H2O + Lysyl-Arginyl-Leucine <-> arginine + leucine + lysine | cytosol | - | - | -
Metabolism (Formation/Degradation) of LysTrpArg | 2 H2O + Lysyl-Tryptophanyl-Arginine <-> arginine + lysine + tryptophan | cytosol | - | - | -
Metabolism (Formation/Degradation) of MetArgLeu | 2 H2O + Methionyl-Arginyl-Leucine <-> arginine + leucine + methionine | cytosol | - | - | -
Metabolism (Formation/Degradation) of MetGlyArg | 2 H2O + Methionyl-Glycyl-Arginine <-> arginine + glycine + methionine | cytosol | - | - | -
Metabolism (Formation/Degradation) of MetPheArg | 2 H2O + Methionyl-Phenylalanyl-Arginine <-> arginine + methionine + phenylalanine | cytosol | - | - | -
Metabolism (Formation/Degradation) of PheProArg | 2 H2O + Phenylalanyl-Prolyl-Arginine <-> arginine + phenylalanine + proline | cytosol | - | - | -
Metabolism (Formation/Degradation) of ProArgAsp | 2 H2O + Prolyl-Arginyl-Aspartate <-> arginine + aspartate + proline | cytosol | - | - | -
Metabolism (Formation/Degradation) of ProArgCys | 2 H2O + Prolyl-Arginyl-Cysteine <-> arginine + cysteine + proline | cytosol | - | - | -
Metabolism (Formation/Degradation) of ProLeuArg | 2 H2O + Prolyl-Leucyl-Arginine <-> arginine + leucine + proline | cytosol | - | - | -
Metabolism (Formation/Degradation) of ProProArg | 2 H2O + Prolyl-Prolyl-Arginine <-> arginine + 2 proline | cytosol | - | - | -
Metabolism (Formation/Degradation) of SerArgTrp | 2 H2O + Seryl-Arginyl-Tryptophan <-> arginine + serine + tryptophan | cytosol | - | - | -
Metabolism (Formation/Degradation) of SerCysArg | 2 H2O + Seryl-Cysteinyl-Arginine <-> arginine + cysteine + serine | cytosol | - | - | -
Metabolism (Formation/Degradation) of ThrArgTyr | 2 H2O + Threonyl-Arginyl-Tyrosine <-> arginine + threonine + tyrosine | cytosol | - | - | -
Metabolism (Formation/Degradation) of ThrIleArg | 2 H2O + Threonyl-Isoleucyl-Arginine <-> arginine + isoleucine + threonine | cytosol | - | - | -
Metabolism (Formation/Degradation) of ThrMetArg | 2 H2O + Threonyl-Methionyl-Arginine <-> arginine + methionine + threonine | cytosol | - | - | -
Metabolism (Formation/Degradation) of ThrPheArg | 2 H2O + Threonyl-Phenylalanyl-Arginine <-> arginine + phenylalanine + threonine | cytosol | - | - | -
Metabolism (Formation/Degradation) of ThrSerArg | 2 H2O + Threonyl-Seryl-Arginine <-> arginine + serine + threonine | cytosol | - | - | -
Metabolism (Formation/Degradation) of ThrThrArg | 2 H2O + Threonyl-Threonyl-Arginine <-> arginine + 2 threonine | cytosol | - | - | -
Metabolism (Formation/Degradation) of TrpMetArg | 2 H2O + Tryptophanyl-Methionyl-Arginine <-> arginine + methionine + tryptophan | cytosol | - | - | -
Metabolism (Formation/Degradation) of TyrArgGlu | 2 H2O + Tyrosyl-Arginyl-Glutamate <-> arginine + glutamate + tyrosine | cytosol | - | - | -
Metabolism (Formation/Degradation) of TyrArgSer | 2 H2O + Tyrosyl-Arginyl-Serine <-> arginine + serine + tyrosine | cytosol | - | - | -
Metabolism (Formation/Degradation) of TyrAspArg | 2 H2O + Tyrosyl-Aspartyl-Arginine <-> arginine + aspartate + tyrosine | cytosol | - | - | -
Metabolism (Formation/Degradation) of TyrLeuArg | 2 H2O + Tyrosyl-Leucyl-Arginine <-> arginine + leucine + tyrosine | cytosol | - | - | -
Metabolism (Formation/Degradation) of ValArgGly | 2 H2O + Valyl-Arginyl-Glycine <-> arginine + glycine + valine | cytosol | - | - | -
Metabolism (Formation/Degradation) of ValPheArg | 2 H2O + Valyl-Phenylalanyl-Arginine <-> arginine + phenylalanine + valine | cytosol | - | - | -
Metabolism (Formation/Degradation) of ValSerArg | 2 H2O + Valyl-Seryl-Arginine <-> arginine + serine + valine | cytosol | - | - | -
Metabolism (Formation/Degradation) of CysSerMet | 2 H2O + Cystyl-Seryl-Methionine <-> cysteine + methionine + serine | cytosol | - | - | -
Metabolism (Formation/Degradation) of AsnCysCys | 2 H2O + Asparaginyl-Cysteinyl-Cysteine <-> asparagine + 2 cysteine | cytosol | - | - | -
Metabolism (Formation/Degradation) of AsnMetPro | 2 H2O + Asparaginyl-Methionyl-Proline <-> asparagine + methionine + proline | cytosol | - | - | -
Metabolism (Formation/Degradation) of AsnPheAsp | 2 H2O + Asparaginyl-Phenylalanyl-Aspartate <-> asparagine + aspartate + phenylalanine | cytosol | - | - | -
Metabolism (Formation/Degradation) of AsnPheCys | 2 H2O + Asparaginyl-Phenylalanyl-Cysteine <-> asparagine + cysteine + phenylalanine | cytosol | - | - | -
Metabolism (Formation/Degradation) of AsnTyrGly | 2 H2O + Asparaginyl-Tyrosyl-Glycine <-> asparagine + glycine + tyrosine | cytosol | - | - | -
Metabolism (Formation/Degradation) of AsnTyrPhe | 2 H2O + Asparaginyl-Tyrosyl-Phenylalanine <-> asparagine + phenylalanine + tyrosine | cytosol | - | - | -
Metabolism (Formation/Degradation) of AsnTyrThr | 2 H2O + Asparaginyl-Tyrosyl-Threonine <-> asparagine + threonine + tyrosine | cytosol | - | - | -
Metabolism (Formation/Degradation) of AspAsnGlu | 2 H2O + Aspartyl-Asparaginyl-Glutamate <-> asparagine + aspartate + glutamate | cytosol | - | - | -
Metabolism (Formation/Degradation) of AspValAsn | 2 H2O + Aspartyl-Valyl-Asparagine <-> asparagine + aspartate + valine | cytosol | - | - | -
Metabolism (Formation/Degradation) of CysAsnMet | 2 H2O + Cystyl-Asparaginyl-Methionine <-> asparagine + cysteine + methionine | cytosol | - | - | -
Metabolism (Formation/Degradation) of CysTyrAsn | 2 H2O + Cystyl-Tyrosyl-Asparagine <-> asparagine + cysteine + tyrosine | cytosol | - | - | -
Metabolism (Formation/Degradation) of GlnAsnGln | 2 H2O + Glutaminyl-Asparaginyl-Glutamine <-> asparagine + 2 glutamine | cytosol | - | - | -
Metabolism (Formation/Degradation) of GluAsnLeu | 2 H2O + Glutaminyl-Asparaginyl-Leucine <-> asparagine + glutamate + leucine | cytosol | - | - | -
Metabolism (Formation/Degradation) of GlyHisAsn | 2 H2O + Glycyl-Histidyl-Asparagine <-> asparagine + glycine + histidine | cytosol | - | - | -
Metabolism (Formation/Degradation) of IleAsnHis | 2 H2O + Isoleucyl-Asparaginyl-Histidine <-> asparagine + histidine + isoleucine | cytosol | - | - | -
Metabolism (Formation/Degradation) of LeuAsnAsp | 2 H2O + Leucyl-Asparaginyl-Aspartate <-> asparagine + aspartate + leucine | cytosol | - | - | -
Metabolism (Formation/Degradation) of MetAsnTyr | 2 H2O + Methionyl-Asparaginyl-Tyrosine <-> asparagine + methionine + tyrosine | cytosol | - | - | -
Metabolism (Formation/Degradation) of PheAsnMet | 2 H2O + Phenylalanyl-Asparaginyl-Methionine <-> asparagine + methionine + phenylalanine | cytosol | - | - | -
Metabolism (Formation/Degradation) of PhePheAsn | 2 H2O + Phenylalanyl-Phenylalaninyl-Asparagine <-> asparagine + 2 phenylalanine | cytosol | - | - | -
Metabolism (Formation/Degradation) of ProAsnCys | 2 H2O + Prolyl-Asparaginyl-Cysteine <-> asparagine + cysteine + proline | cytosol | - | - | -
Metabolism (Formation/Degradation) of ThrAsnTyr | 2 H2O + Threonyl-Asparaginyl-Tyrosine <-> asparagine + threonine + tyrosine | cytosol | - | - | -
Metabolism (Formation/Degradation) of ValHisAsn | 2 H2O + Valyl-Histidyl-Asparagine <-> asparagine + histidine + valine | cytosol | - | - | -
Metabolism (Formation/Degradation) of AspHisCys | 2 H2O + Aspartyl-Histidyl-Cysteine <-> aspartate + cysteine + histidine | cytosol | - | - | -
Metabolism (Formation/Degradation) of AspGlu | H2O + Aspartyl-Glutamate <-> aspartate + glutamate | cytosol | - | - | -
Metabolism (Formation/Degradation) of AspGluPro | 2 H2O + Aspartyl-Glutamyl-Proline <-> aspartate + glutamate + proline | cytosol | - | - | -
Metabolism (Formation/Degradation) of AspGluTrp | 2 H2O + Aspartyl-Glutamyl-Tryptophan <-> aspartate + glutamate + tryptophan | cytosol | - | - | -
Metabolism (Formation/Degradation) of AspHisPro | 2 H2O + Aspartyl-Histidyl-Proline <-> aspartate + histidine + proline | cytosol | - | - | -
Metabolism (Formation/Degradation) of AspLysGlu | 2 H2O + Aspartyl-Lysyl-Glutamate <-> aspartate + glutamate + lysine | cytosol | - | - | -
Metabolism (Formation/Degradation) of AspLysHis | 2 H2O + Aspartyl-Lysyl-Histidine <-> aspartate + histidine + lysine | cytosol | - | - | -
Metabolism (Formation/Degradation) of AspMetAsp | 2 H2O + Aspartyl-Methionyl-Aspartate <-> 2 aspartate + methionine | cytosol | - | - | -
Metabolism (Formation/Degradation) of AspProLys | 2 H2O + Aspartyl-Prolyl-Lysine <-> aspartate + lysine + proline | cytosol | - | - | -
Metabolism (Formation/Degradation) of CysAspPhe | 2 H2O + Cystyl-Aspartyl-Phenylalanine <-> aspartate + cysteine + phenylalanine | cytosol | - | - | -
Metabolism (Formation/Degradation) of HisAsp | H2O + Histidyl-Aspartate <-> aspartate + histidine | cytosol | - | - | -
Metabolism (Formation/Degradation) of IleAsp | H2O + Isolecyl-Aspartate <-> aspartate + isoleucine | cytosol | - | - | -
Metabolism (Formation/Degradation) of LeuAspLys | 2 H2O + Leucyl-Aspartyl-Lysine <-> aspartate + leucine + lysine | cytosol | - | - | -
Metabolism (Formation/Degradation) of PheAsp | H2O + Phenylalanyl-Aspartate <-> aspartate + phenylalanine | cytosol | - | - | -
Metabolism (Formation/Degradation) of PheLeuAsp | 2 H2O + Phenylalanyl-Leucyl-Aspartate <-> aspartate + leucine + phenylalanine | cytosol | - | - | -
Metabolism (Formation/Degradation) of TrpAspAsp | 2 H2O + Tryptophanyl-Aspartyl-Aspartate <-> 2 aspartate + tryptophan | cytosol | - | - | -
Metabolism (Formation/Degradation) of TrpValAsp | 2 H2O + Tryptophanyl-Valyl-Aspartate <-> aspartate + tryptophan + valine | cytosol | - | - | -
Metabolism (Formation/Degradation) of TrpGlyAsp | 2 H2O + Tryptophanyl-Glycyl-Aspartate <-> aspartate + glycine + tryptophan | cytosol | - | - | -
Metabolism (Formation/Degradation) of GlyHisLys | 2 H2O + Glycyl-Histidyl-Lysine <-> glycine + histidine + lysine | cytosol | - | - | -
Metabolism (Formation/Degradation) of GlyLysCys | 2 H2O + Glycyl-Lysyl-Cysteine <-> cysteine + glycine + lysine | cytosol | - | - | -
Metabolism (Formation/Degradation) of CysCys | H2O + Cystyl-Cysteine <-> 2 cysteine | cytosol | - | - | -
Metabolism (Formation/Degradation) of CysGlnMet | 2 H2O + Cystyl-Glutaminyl-Methionine <-> cysteine + glutamine + methionine | cytosol | - | - | -
Metabolism (Formation/Degradation) of CysGluHis | 2 H2O + Cystyl-Glutamyl-Histidine <-> cysteine + glutamate + histidine | cytosol | - | - | -
Metabolism (Formation/Degradation) of CysGluTrp | 2 H2O + Cystyl-Glutamyl-Tryptophan <-> cysteine + glutamate + tryptophan | cytosol | - | - | -
Metabolism (Formation/Degradation) of CysLeuThr | 2 H2O + Cystyl-Leucyl-Threonine <-> cysteine + leucine + threonine | cytosol | - | - | -
Metabolism (Formation/Degradation) of HisCysCys | 2 H2O + Histidyl-Cystyl-Cysteine <-> 2 cysteine + histidine | cytosol | - | - | -
Metabolism (Formation/Degradation) of LysCysHis | 2 H2O + Lysyl-Cysteinyl-Histidine <-> cysteine + histidine + lysine | cytosol | - | - | -
Metabolism (Formation/Degradation) of ProCys | H2O + Prolyl-Cysteine <-> cysteine + proline | cytosol | - | - | -
Metabolism (Formation/Degradation) of TyrCysGly | 2 H2O + Tyrosyl-Cysteinyl-Glycine <-> cysteine + glycine + tyrosine | cytosol | - | - | -
Metabolism (Formation/Degradation) of TyrCysThr | 2 H2O + Tyrosyl-Cysteinyl-Threonine <-> cysteine + threonine + tyrosine | cytosol | - | - | -
Metabolism (Formation/Degradation) of GluThr | H2O + Glutamyl-Threonine <-> glutamate + threonine | cytosol | - | - | -
Metabolism (Formation/Degradation) of GlnProGlu | 2 H2O + Glutaminyl-Prolyl-Glutamate <-> glutamate + glutamine + proline | cytosol | - | - | -
Metabolism (Formation/Degradation) of GlnTrpGlu | 2 H2O + Glutaminyl-Tryptophanyl-Glutamate <-> glutamate + glutamine + tryptophan | cytosol | - | - | -
Metabolism (Formation/Degradation) of GluGlu | H2O + Glutamyl-Glutamate <-> 2 glutamate | cytosol | - | - | -
Metabolism (Formation/Degradation) of GluIleLys | 2 H2O + Glutamyl-Isoleucyl-Lysine <-> glutamate + isoleucine + lysine | cytosol | - | - | -
Metabolism (Formation/Degradation) of GluLeu | H2O + Glutamyl-Leucine <-> glutamate + leucine | cytosol | - | - | -
Metabolism (Formation/Degradation) of GluMet | H2O + Glutamyl-Methionine <-> glutamate + methionine | cytosol | - | - | -
Metabolism (Formation/Degradation) of GluMetHis | 2 H2O + Glutamyl-Methioninyl-Histidine <-> glutamate + histidine + methionine | cytosol | - | - | -
Metabolism (Formation/Degradation) of GluThrLys | 2 H2O + Glutamyl-Threonyl-Lysine <-> glutamate + lysine + threonine | cytosol | - | - | -
Metabolism (Formation/Degradation) of HisGlu | H2O + Histidyl-Glutamate <-> glutamate + histidine | cytosol | - | - | -
Metabolism (Formation/Degradation) of HisGluGln | 2 H2O + Histidyl-Glutamyl-Glutamine <-> glutamate + glutamine + histidine | cytosol | - | - | -
Metabolism (Formation/Degradation) of HisLysGlu | 2 H2O + Histidyl-Lysyl-Glutamate <-> glutamate + histidine + lysine | cytosol | - | - | -
Metabolism (Formation/Degradation) of IleGlnGlu | 2 H2O + Isolecyl-Glutaminyl-Glutamate <-> glutamate + glutamine + isoleucine | cytosol | - | - | -
Metabolism (Formation/Degradation) of LysGluGlu | 2 H2O + Lysyl-Glutamyl-Glutamate <-> 2 glutamate + lysine | cytosol | - | - | -
Metabolism (Formation/Degradation) of ProGluLys | 2 H2O + Prolyl-Glutamatsyl-Lysine <-> glutamate + lysine + proline | cytosol | - | - | -
Metabolism (Formation/Degradation) of SerGlyGlu | 2 H2O + Seryl-Glycyl-Glutamate <-> glutamate + glycine + serine | cytosol | - | - | -
Metabolism (Formation/Degradation) of ThrGlnGlu | 2 H2O + Threonyl-Glutaminyl-Glutamate <-> glutamate + glutamine + threonine | cytosol | - | - | -
Metabolism (Formation/Degradation) of TrpGluGly | 2 H2O + Tryptophanyl-Glutamyl-Glycine <-> glutamate + glycine + tryptophan | cytosol | - | - | -
Metabolism (Formation/Degradation) of TrpGluLeu | 2 H2O + Tryptophanyl-Glutamyl-Leucine <-> glutamate + leucine + tryptophan | cytosol | - | - | -
Metabolism (Formation/Degradation) of TrpGluPro | 2 H2O + Tryptophanyl-Glutamyl-Proline <-> glutamate + proline + tryptophan | cytosol | - | - | -
Metabolism (Formation/Degradation) of TrpGluTyr | 2 H2O + Tryptophanyl-Glutamyl-Tyrosine <-> glutamate + tryptophan + tyrosine | cytosol | - | - | -
Metabolism (Formation/Degradation) of TrpThrGlu | 2 H2O + Tryptophanyl-Threonyl-Glutamate <-> glutamate + threonine + tryptophan | cytosol | - | - | -
Metabolism (Formation/Degradation) of TyrGlu | H2O + Tyrosyl-Glutamate <-> glutamate + tyrosine | cytosol | - | - | -
Metabolism (Formation/Degradation) of GlnTyrLeu | 2 H2O + Glutaminyl-Tyrosyl-Leucine <-> glutamine + leucine + tyrosine | cytosol | - | - | -
Metabolism (Formation/Degradation) of GlnHisHis | 2 H2O + Glutaminyl-Histidyl-Histidine <-> glutamine + 2 histidine | cytosol | - | - | -
Metabolism (Formation/Degradation) of GlnHisLys | 2 H2O + Glutaminyl-Histidyl-Lysine <-> glutamine + histidine + lysine | cytosol | - | - | -
Metabolism (Formation/Degradation) of GlnLysLys | 2 H2O + Glutaminyl-Lysyl-Lysine <-> glutamine + 2 lysine | cytosol | - | - | -
Metabolism (Formation/Degradation) of GlnLysTrp | 2 H2O + Glutaminyl-Lysyl-Tryptophan <-> glutamine + lysine + tryptophan | cytosol | - | - | -
Metabolism (Formation/Degradation) of HisMetGln | 2 H2O + Histidyl-Methionyl-Glutamine <-> glutamine + histidine + methionine | cytosol | - | - | -
Metabolism (Formation/Degradation) of LysGlnPhe | 2 H2O + Lysyl-Glutaminyl-Phenylalanine <-> glutamine + lysine + phenylalanine | cytosol | - | - | -
Metabolism (Formation/Degradation) of MetGlnTyr | 2 H2O + Methionyl-Glutaminyl-Tyrosine <-> glutamine + methionine + tyrosine | cytosol | - | - | -
Metabolism (Formation/Degradation) of PheGlnPhe | 2 H2O + Phenylalanyl-Glutaminyl-Phenylalanine <-> glutamine + 2 phenylalanine | cytosol | - | - | -
Metabolism (Formation/Degradation) of PheTyrGln | 2 H2O + Phenylalanyl-Tyrosinyl-Glutamine <-> glutamine + phenylalanine + tyrosine | cytosol | - | - | -
Metabolism (Formation/Degradation) of ProGlnPro | 2 H2O + Prolyl-Glutaminyl-Proline <-> glutamine + 2 proline | cytosol | - | - | -
Metabolism (Formation/Degradation) of ProValGln | 2 H2O + Prolyl-Valyl-Glutamine <-> glutamine + proline + valine | cytosol | - | - | -
Metabolism (Formation/Degradation) of ThrGlnTyr | 2 H2O + Threonyl-Glutaminyl-Tyrosine <-> glutamine + threonine + tyrosine | cytosol | - | - | -
Metabolism (Formation/Degradation) of TrpGlnGln | 2 H2O + Tryptophanyl-Glutaminyl-Glutamine <-> 2 glutamine + tryptophan | cytosol | - | - | -
Metabolism (Formation/Degradation) of TrpTyrGln | 2 H2O + Tryptophanyl-Tyrosyl-Glutamine <-> glutamine + tryptophan + tyrosine | cytosol | - | - | -
Metabolism (Formation/Degradation) of HisTrpHis | 2 H2O + Histidyl-Tryptophanyl-Histidine <-> 2 histidine + tryptophan | cytosol | - | - | -
Metabolism (Formation/Degradation) of GlyValHis | 2 H2O + Glycyl-Valyl-Histidine <-> glycine + histidine + valine | cytosol | - | - | -
Metabolism (Formation/Degradation) of GlyLysPhe | 2 H2O + Glycyl-Lysyl-Phenylalanine <-> glycine + lysine + phenylalanine | cytosol | - | - | -
Metabolism (Formation/Degradation) of GlyTyrLys | 2 H2O + Glycyl-Tyrosyl-Lysine <-> glycine + lysine + tyrosine | cytosol | - | - | -
Metabolism (Formation/Degradation) of HisGlyLys | 2 H2O + Histidyl-Lysyl-Lysine <-> glycine + histidine + lysine | cytosol | - | - | -
Metabolism (Formation/Degradation) of TrpGlyVal | 2 H2O + Tryptophanyl-Glycyl-Valine <-> glycine + tryptophan + valine | cytosol | - | - | -
Metabolism (Formation/Degradation) of IleTrpTyr | 2 H2O + Isolecyl-Tryptophanyl-Tyrosine <-> isoleucine + tryptophan + tyrosine | cytosol | - | - | -
Metabolism (Formation/Degradation) of HisLysIle | 2 H2O + Histidyl-Lysyl-Isoleucine <-> histidine + isoleucine + lysine | cytosol | - | - | -
Metabolism (Formation/Degradation) of HisHisLys | 2 H2O + Histidyl-Histidyl-Lysine <-> 2 histidine + lysine | cytosol | - | - | -
Metabolism (Formation/Degradation) of HisLysThr | 2 H2O + Histidyl-Lysyl-Threonine <-> histidine + lysine + threonine | cytosol | - | - | -
Metabolism (Formation/Degradation) of HisLysVal | 2 H2O + Histidyl-Lysyl-Valine <-> histidine + lysine + valine | cytosol | - | - | -
Metabolism (Formation/Degradation) of HisMet | H2O + Histidyl-Methionine <-> histidine + methionine | cytosol | - | - | -
Metabolism (Formation/Degradation) of HisProLys | 2 H2O + Histidyl-Prolyl-Lysine <-> histidine + lysine + proline | cytosol | - | - | -
Metabolism (Formation/Degradation) of MetHisLys | 2 H2O + Methionyl-Histidyl-Lysine <-> histidine + lysine + methionine | cytosol | - | - | -
Metabolism (Formation/Degradation) of PheLeuHis | 2 H2O + Phenylalanyl-Leucyl-Histidine <-> histidine + leucine + phenylalanine | cytosol | - | - | -
Metabolism (Formation/Degradation) of ProHis | H2O + Prolyl-Histidine <-> histidine + proline | cytosol | - | - | -
Metabolism (Formation/Degradation) of ProHisTyr | 2 H2O + Prolyl-Histidyl-Tyrosine <-> H+ + histidine + proline + tyrosine | cytosol | - | - | -
Metabolism (Formation/Degradation) of SerLysHis | 2 H2O + Seryl-Lysyl-Histidine <-> histidine + lysine + serine | cytosol | - | - | -
Metabolism (Formation/Degradation) of SerTrpHis | 2 H2O + Seryl-Tryptophanyl-Histidine <-> histidine + serine + tryptophan | cytosol | - | - | -
Metabolism (Formation/Degradation) of ThrHisHis | 2 H2O + Threonyl-Histidinyl-Histidine <-> 2 histidine + threonine | cytosol | - | - | -
Metabolism (Formation/Degradation) of TrpHisMet | 2 H2O + Tryptophanyl-Histidyl-Methionine <-> histidine + methionine + tryptophan | cytosol | - | - | -
Metabolism (Formation/Degradation) of MetMetIle | 2 H2O + Methionyl-Methionyl-Isoleucine <-> isoleucine + 2 methionine | cytosol | - | - | -
Metabolism (Formation/Degradation) of IleProLys | 2 H2O + Isolecyl-Prolyl-Lysine <-> isoleucine + lysine + proline | cytosol | - | - | -
Metabolism (Formation/Degradation) of LysPheIle | 2 H2O + Lysyl-Phenylalanyl-Isoleucine <-> isoleucine + lysine + phenylalanine | cytosol | - | - | -
Metabolism (Formation/Degradation) of LysTyrIle | 2 H2O + Lysyl-Tyrosyl-Isoleucine <-> isoleucine + lysine + tyrosine | cytosol | - | - | -
Metabolism (Formation/Degradation) of TrpIleLys | 2 H2O + Tryptophanyl-Isoleucyl-Lysine <-> isoleucine + lysine + tryptophan | cytosol | - | - | -
Metabolism (Formation/Degradation) of TrpIleTrp | 2 H2O + Tryptophanyl-Isoleucyl-Tryptophan <-> isoleucine + 2 tryptophan | cytosol | - | - | -
Metabolism (Formation/Degradation) of TrpThrIle | 2 H2O + Tryptophanyl-Threonyl-Isoleucine <-> isoleucine + threonine + tryptophan | cytosol | - | - | -
Metabolism (Formation/Degradation) of PhePheThr | 2 H2O + Phenylalanyl-Phenylalaninyl-Threonine <-> 2 phenylalanine + threonine | cytosol | - | - | -
Metabolism (Formation/Degradation) of LysValPhe | 2 H2O + Lysyl-Valyl-Phenylalanine <-> lysine + phenylalanine + valine | cytosol | - | - | -
Metabolism (Formation/Degradation) of LysLysLys | 2 H2O + Lysyl-Lysyl-Lysine <-> 3 lysine | cytosol | - | - | -
Metabolism (Formation/Degradation) of LysValTrp | 2 H2O + Lysyl-Valyl-Tryptophan <-> lysine + tryptophan + valine | cytosol | - | - | -
Metabolism (Formation/Degradation) of PheLysPro | 2 H2O + Phenylalanyl-Lysyl-Proline <-> lysine + phenylalanine + proline | cytosol | - | - | -
Metabolism (Formation/Degradation) of PheThrLys | 2 H2O + Phenylalanyl-Threonyl-Lysine <-> lysine + phenylalanine + threonine | cytosol | - | - | -
Metabolism (Formation/Degradation) of PheTyrLys | 2 H2O + Phenylalanyl-Tyrosinyl-Lysine <-> lysine + phenylalanine + tyrosine | cytosol | - | - | -
Metabolism (Formation/Degradation) of ProLysPro | 2 H2O + Prolyl-Lysyl-Proline <-> lysine + 2 proline | cytosol | - | - | -
Metabolism (Formation/Degradation) of ProTrpLys | 2 H2O + Prolyl-Tryptophanyl-Lysine <-> lysine + proline + tryptophan | cytosol | - | - | -
Metabolism (Formation/Degradation) of SerPheLys | 2 H2O + Seryl-Phenylalanyl-Lysine <-> lysine + phenylalanine + serine | cytosol | - | - | -
Metabolism (Formation/Degradation) of TrpLys | H2O + Tryptophanyl-Lysine <-> lysine + tryptophan | cytosol | - | - | -
Metabolism (Formation/Degradation) of ValLysTyr | 2 H2O + Valyl-Lysyl-Tyrosine <-> lysine + tyrosine + valine | cytosol | - | - | -
Metabolism (Formation/Degradation) of LeuTyrTyr | 2 H2O + Leucyl-Tyrosyl-Tyrosine <-> leucine + 2 tyrosine | cytosol | - | - | -
Metabolism (Formation/Degradation) of LeuLeuTrp | 2 H2O + Leucyl-Leucyl-Tryptophan <-> 2 leucine + tryptophan | cytosol | - | - | -
Metabolism (Formation/Degradation) of LeuPro | H2O + Leucyl-Proline <-> leucine + proline | cytosol | - | - | -
Metabolism (Formation/Degradation) of LeuSerTrp | 2 H2O + Leucyl-Seryl-Tryptophan <-> leucine + serine + tryptophan | cytosol | - | - | -
Metabolism (Formation/Degradation) of LeuTrp | H2O + Leucyl-Tryptophan <-> leucine + tryptophan | cytosol | - | - | -
Metabolism (Formation/Degradation) of LeuVal | H2O + Leucyl-Valine <-> leucine + valine | cytosol | - | - | -
Metabolism (Formation/Degradation) of PheLeu | H2O + Phenylalanyl-Leucine <-> leucine + phenylalanine | cytosol | - | - | -
Metabolism (Formation/Degradation) of PheTrpLeu | 2 H2O + Phenylalanyl-Tryptophanyl-Leucine <-> leucine + phenylalanine + tryptophan | cytosol | - | - | -
Metabolism (Formation/Degradation) of TrpLeuVal | 2 H2O + Tryptophanyl-Leucyl-Valine <-> leucine + tryptophan + valine | cytosol | - | - | -
Metabolism (Formation/Degradation) of TrpProLeu | 2 H2O + Tryptophanyl-Prolyl-Leucine <-> leucine + proline + tryptophan | cytosol | - | - | -
Metabolism (Formation/Degradation) of ValLeuPhe | 2 H2O + Valyl-Leucyl-Phenylalanine <-> leucine + phenylalanine + valine | cytosol | - | - | -
Metabolism (Formation/Degradation) of MetTrpPhe | 2 H2O + Methionyl-Tryptophanyl-Phenylalanine <-> methionine + phenylalanine + tryptophan | cytosol | - | - | -
Metabolism (Formation/Degradation) of ThrTyrMet | 2 H2O + Threonyl-Tyrosyl-Methionine <-> methionine + threonine + tyrosine | cytosol | - | - | -
Metabolism (Formation/Degradation) of TrpMetVal | 2 H2O + Tryptophanyl-Methionyl-Valine <-> methionine + tryptophan + valine | cytosol | - | - | -
Metabolism (Formation/Degradation) of TyrValMet | 2 H2O + Tyrosyl-Valyl-Methionine <-> methionine + tyrosine + valine | cytosol | - | - | -
Metabolism (Formation/Degradation) of PheTyr | H2O + Phenylalanyl-Tyrosine <-> phenylalanine + tyrosine | cytosol | - | - | -
Metabolism (Formation/Degradation) of PhePhe | H2O + Phenylalanyl-Phenylalanine <-> 2 phenylalanine | cytosol | - | - | -
Metabolism (Formation/Degradation) of PheSerTrp | 2 H2O + Phenylalanyl-Seryl-Tryptophan <-> phenylalanine + serine + tryptophan | cytosol | - | - | -
Metabolism (Formation/Degradation) of ProPhe | H2O + Prolyl-Phenylalanine <-> phenylalanine + proline | cytosol | - | - | -
Metabolism (Formation/Degradation) of TrpPhe | H2O + Tryptophanyl-Phenylalanine <-> phenylalanine + tryptophan | cytosol | - | - | -
Metabolism (Formation/Degradation) of TyrPheTyr | 2 H2O + Tyrosyl-Phenylalanyl-Tyrosine <-> phenylalanine + 2 tyrosine | cytosol | - | - | -
Metabolism (Formation/Degradation) of TyrTrpPhe | 2 H2O + Tyrosyl-Tryptophanyl-Phenylalanine <-> phenylalanine + tryptophan + tyrosine | cytosol | - | - | -
Metabolism (Formation/Degradation) of ValTrpPhe | 2 H2O + Valyl-Tryptophanyl-Phenylalanine <-> phenylalanine + tryptophan + valine | cytosol | - | - | -
Metabolism (Formation/Degradation) of ProTrpThr | 2 H2O + Prolyl-Tryptophanyl-Threonine <-> proline + threonine + tryptophan | cytosol | - | - | -
Metabolism (Formation/Degradation) of ProProPro | 2 H2O + Prolyl-Prolyl-Proline <-> 3 proline | cytosol | - | - | -
Metabolism (Formation/Degradation) of TrpProVal | 2 H2O + Tryptophanyl-Prolyl-Valine <-> proline + tryptophan + valine | cytosol | - | - | -
Metabolism (Formation/Degradation) of ValProTrp | 2 H2O + Valyl-Prolyl-Tryptophan <-> proline + tryptophan + valine | cytosol | - | - | -
Metabolism (Formation/Degradation) of TrpGlyLeu | tryptophan + Glycylleucine <-> H2O + Tryptophanyl-Glycyl-Leucine | cytosol | - | - | -
Metabolism (Formation/Degradation) of TrpGlyPhe | tryptophan + Glycyl-Phenylalanine <-> H2O + Tryptophanyl-Glycyl-Phenylalanine | cytosol | - | - | -
Metabolism (Formation/Degradation) of TrpProGly | tryptophan + L-Prolinylglycine <-> H+ + H2O + Tryptophanyl-Prolyl-Glycine | cytosol | - | - | -
Metabolism (Formation/Degradation) of TrpSerTyr | 2 H2O + Tryptophanyl-Seryl-Tyrosine <-> serine + tryptophan + tyrosine | cytosol | - | - | -
Metabolism (Formation/Degradation) of TrpThrTyr | 2 H2O + Tryptophanyl-Threonyl-Tyrosine <-> threonine + tryptophan + tyrosine | cytosol | - | - | -
Metabolism (Formation/Degradation) of TyrThr | H2O + Tyrosyl-Threonine <-> threonine + tyrosine | cytosol | - | - | -
Metabolism (Formation/Degradation) of TrpTyrTyr | 2 H2O + Tryptophanyl-Tyrosyl-Tyrosine <-> tryptophan + 2 tyrosine | cytosol | - | - | -
Metabolism (Formation/Degradation) of ValTrpVal | 2 H2O + Valyl-Tryptophanyl-Valine <-> tryptophan + 2 valine | cytosol | - | - | -
Metabolism (Formation/Degradation) of ValVal | H2O + Valyl-Valine <-> 2 valine | cytosol | - | - | -
Metabolism (Formation/Degradation) of TyrTyr | H2O + Tyrosyl-Tyrosine <-> 2 tyrosine | cytosol | - | - | -